Genome-scale model of Yarrowia lipolytica W29 (yhong075-sketch/iyali26_gem): Transport, nucleus
Organism: Yarrowia lipolytica
34 reactions and 1 gene.

reaction | equation | compartment | EC | gene rule | PMID
R952: 1D-myo-inositol 1,3,4,5,6-pentakisphosphate diffusion | myo-inositol 1,3,4,5,6-pentakisphosphate [cytoplasm] ⇌ myo-inositol 1,3,4,5,6-pentakisphosphate [nucleus] | several | - | - | -
R965: 2-oxoglutarate transport | 2-oxoglutarate [cytoplasm] ⇌ 2-oxoglutarate [nucleus] | several | - | - | -
R1000: acetate transport | acetate [cytoplasm] ⇌ acetate [nucleus] | several | - | - | -
R1001: acetyl-CoA transport | acetyl-CoA [cytoplasm] ⇌ acetyl-CoA [nucleus] | several | - | - | -
R1008: ADP transport | ADP [cytoplasm] ⇌ ADP [nucleus] | several | - | - | -
R1017: AMP transport | AMP [nucleus] ⇌ AMP [cytoplasm] | several | - | - | -
R1021: ATP diffusion | ATP [cytoplasm] ⇌ ATP [nucleus] | several | - | - | -
R1025: bicarbonate formation | H2O + CO2 ⇌ H+_p+1 + bicarbonate | nucleus | - | YALI1_F28274g | -
R1028: bicarbonate transport | bicarbonate [cytoplasm] ⇌ bicarbonate [nucleus] | several | - | - | -
R1161: H+ diffusion | H+_p+1 [cytoplasm] ⇌ H+_p+1 [nucleus] | several | - | - | -
R1033: CDP transport | CDP [cytoplasm] ⇌ CDP [nucleus] | several | - | - | -
R1050: CO2 transport | CO2 [nucleus] ⇌ CO2 [cytoplasm] | several | - | - | -
R1055: coenzyme A transport | CoA [cytoplasm] ⇌ CoA [nucleus] | several | - | - | -
R1076: dADP transport | dADP [cytoplasm] ⇌ dADP [nucleus] | several | - | - | -
R1077: dCDP transport | dCDP [cytoplasm] ⇌ dCDP [nucleus] | several | - | - | -
R1082: deamino-NAD+ diffusion | deamido-NAD(+) [cytoplasm] ⇌ deamido-NAD(+) [nucleus] | several | - | - | -
R1093: dGDP transport | dGDP [cytoplasm] ⇌ dGDP [nucleus] | several | - | - | -
R1104: dUDP diffusion | dUDP [cytoplasm] ⇌ dUDP [nucleus] | several | - | - | -
R1105: dUMP transport | dUMP [cytoplasm] ⇌ dUMP [nucleus] | several | - | - | -
R1136: GDP transport | GDP [cytoplasm] ⇌ GDP [nucleus] | several | - | - | -
R1171: hydrogen peroxide transport | hydrogen peroxide [cytoplasm] ⇌ hydrogen peroxide [nucleus] | several | - | - | -
R1177: inositol hexakisphosphate transport | myo-inositol hexakisphosphate [cytoplasm] ⇌ myo-inositol hexakisphosphate [nucleus] | several | - | - | -
R1212: L-glutamate transport | L-glutamate [cytoplasm] ⇌ L-glutamate [nucleus] | several | - | - | -
R1214: L-glutamine transport | L-glutamine [cytoplasm] ⇌ L-glutamine [nucleus] | several | - | - | -
R1267: nicotinamide diffusion | nicotinamide [cytoplasm] ⇌ nicotinamide [nucleus] | several | - | - | -
R1270: NMN transport | NMN [cytoplasm] ⇌ NMN [nucleus] | several | - | - | -
R1353: UMP transport | UMP [cytoplasm] ⇌ UMP [nucleus] | several | - | - | -
R1361: water diffusion | H2O [cytoplasm] ⇌ H2O [nucleus] | several | - | - | -
R1781: 1-phosphatidyl-1D-myo-inositol 4,5-bisphosphate transport, nucleus-cytoplasm | 1-phosphatidyl-1D-myo-inositol 4,5-bisphosphate [nucleus] ⇌ 1-phosphatidyl-1D-myo-inositol 4,5-bisphosphate [cytoplasm] | several | - | - | -
R1782: diglyceride transport, nucleus-cytoplasm | diglyceride [nucleus] ⇌ diglyceride [cytoplasm] | several | - | - | -
R2243: S_Adenosyl_L_methionine transport | S Adenosyl L methionine [nucleus] ⇌ S Adenosyl L methionine [cytoplasm] | several | - | - | -
R2245: S_Adenosyl_L_homocysteine transport | S Adenosyl L homocysteine [nucleus] ⇌ S Adenosyl L homocysteine [cytoplasm] | several | - | - | -
R_ADPRtn: ADP-ribose diffusion, nucleus | ADP-ribose [cytoplasm] ⇌ ADP-ribose [nucleus] | several | - | - | -
R_PPItn: diphosphate diffusion, nucleus | diphosphate [cytoplasm] ⇌ diphosphate [nucleus] | several | - | - | -